AGORA2 Escherichia coli p0305293 9, a genome-scale metabolic model of Escherichia coli p0305293 9: subsystems with one or two reactions

Carbon fixation pathways in prokaryotes
1. 3-Hydroxypropionyl-CoA hydro-lyase (3HPCOAHL)
   3-hydroxypropanoyl-CoA(4-) ⇌ H2O + acryloyl-CoA(4-)  (cytosol)
   Genes: ECP03052939_RS12530 or ECP03052939_RS20330

Benzoate degradation
1. 3-oxoadipyl-CoA thiolase (3OXCOAT), EC 2.3.1.174
   CoA + 3-Oxoadipyl-CoA → Acetyl-CoA + Succinyl-CoA  (cytosol)

Aminobenzoate degradation
1. 4-Nitrophenyl phosphate phosphohydrolase (4NTPPH2), EC 3.1.3.1, 3.1.3.2, 3.1.3.41
   4-nitrophenyl phosphate(2-) + H2O → H+ + phosphate + 4-Hydroxynitrobenzene, p-Nitrophenol  (cytosol)
   Genes: ECP03052939_RS01880
2. Acylamide aminohydrolase (BZAMAH), EC 3.5.1.4
   Benzamide + H2O → benzoate + Ammonium  (cytosol)
   Genes: ECP03052939_RS01260

Beta-alanine metabolism
1. Aminobutyraldehyde Dehydrogenase (ABUTD), EC 1.2.1.-, 1.2.1.19, 1.2.1.3
   4-Aminobutanal + H2O + NAD+ → 4-Aminobutanoate + 2 H+ + NADH  (cytosol)
   Genes: ECP03052939_RS07770
2. Aspartate 1-Decarboxylase (ASP1DC), EC 4.1.1.11, 4.1.1.15
   L-aspartate + H+ → beta-alanine + CO2  (cytosol)
   Genes: 1116097.3.122.peg

Transport, extracellular
1. Benzamide diffusion extracellular to periplasm (BZAMtex)
   Benzamide [extracellular space] ⇌ Benzamide [periplasm]

Biosynthesis of siderophore group nonribosomal peptides
1. isochorismatase (ICHORT), EC 3.3.2.1
   H2O + Isochorismate → 2,3-Dihydro-2,3-dihydroxybenzoate + Pyruvate  (cytosol)
   Genes: ECP03052939_RS02845
2. 2,3-dihydro-2,3-dihydroxybenzoate dehydrogenase (DHBD), EC 1.3.1.28
   2,3-Dihydro-2,3-dihydroxybenzoate + NAD+ ⇌ 2,3-Dihydroxybenzoate + H+ + NADH  (cytosol)
   Genes: ECP03052939_RS02850

Nucleotide sugar metabolism
1. Glucose-1-Phosphate Thymidylyltransferase (G1PTT), EC 2.7.7.24
   dTTP + D-Glucose 1-phosphate + H+ → dTDP-glucose(2-) + Diphosphate  (cytosol)
   Genes: ECP03052939_RS11025 or ECP03052939_RS01785 or ECP03052939_RS20040
2. DTDPglucose 4, 6-Dehydratase (TDPGDH), EC 4.2.1.46
   dTDP-glucose(2-) → dTDP-4-dehydro-6-deoxy-alpha-D-glucose(2-) + H2O  (cytosol)
   Genes: ECP03052939_RS11035 or ECP03052939_RS20035 or ECP03052939_RS11000

Heparan sulfate degradation
1. B-galactosidase (Lactulose) (GALASE_LACTL)
   H2O + Lactulose → D-Fructose + D-Galactose  (cytosol)
   Genes: 1116097.3.328_12.peg

tRNA Charging
1. glutamyl-tRNA reductase (GLUTRR), EC 1.2.1.70
   L-Glutamyl-tRNA(Glu) + H+ + NADPH → L-Glutamate 1-semialdehyde + NADP+ + tRNA (Glu)  (cytosol)
   Genes: ECP03052939_RS06555
2. Glutamyl-tRNA synthetase (GLUTRS), EC 6.1.1.17
   ATP + L-glutamate + tRNA (Glu) → AMP + L-Glutamyl-tRNA(Glu) + Diphosphate  (cytosol)
   Genes: ECP03052939_RS12765

Miscellaneous
1. Carboxylic Acid Dissociation (H2CO3D), EC 4.2.1.1
   CO2 + H2O ⇌ H+ + Bicarbonate  (cytosol)
   Genes: ECP03052939_RS01690 or ECP03052939_RS00610

Squalene and cholesterol synthesis
1. Isopentenyl-Diphosphate D-Isomerase (IPDDI), EC 5.3.3.2
   Isopentenyl diphosphate ⇌ Dimethylallyl diphosphate  (cytosol)
   Genes: ECP03052939_RS15115

Oxidative phosphorylation
1. Inorganic Diphosphatase (PPA), EC 3.6.1.1
   H2O + Diphosphate → H+ + 2 phosphate  (cytosol)
   Genes: ECP03052939_RS22455

Selenoamino acid metabolism
1. Selenophosphate Synthase (SELNPS), EC 2.7.9.3
   ATP + H2O + Selenide → AMP + phosphate + Selenophosphate  (cytosol)
   Genes: ECP03052939_RS09600

Naphthalene degradation
1. Acetyl-CoA:acetoacetyl-CoA transferase, alpha subunit (EC 2.8.3.8) (SNCOAT), EC 2.8.3.-
   Naphthyl-2-methyl-succinic acid + Succinyl-CoA ⇌ Naphthyl-2-methyl-succinyl-CoA + Succinate  (cytosol)
   Genes: ECP03052939_RS09225 and ECP03052939_RS09225